Alanine, aspartate and glutamate metabolism in Oligotropha carboxidovorans (strain OM4)
Subsystem of Path2Models BMID000000142538, a genome-scale metabolic model of Oligotropha carboxidovorans (strain OM4). It holds 27 reactions and 20 genes.
The model assigns no subsystems; reactions are grouped by the KEGG pathway of their KEGG reaction, so a group may be only a fragment of its pathway. Arrows are two-way because the pipeline did not curate directions.

1. 5-phosphoribosylamine:diphosphate phospho-alpha-D-ribosyltransferase (glutamate-amidating), EC 2.4.2.14
   H2O + L-glutamine zwitterion + 5-phosphoribosyl diphosphate <-> diphosphate(3-) + 5-phosphonato-D-ribosylaminium(1-) + L-glutamate  (intracellular)
   Genes: OCA4_c16640

2. hydrogen-carbonate:L-glutamine amido-ligase (ADP-forming, carbamate-phosphorylating), EC 6.3.5.5
   H2O + 2 ATP + L-glutamine zwitterion + bicarbonate <-> 2 H(+) + carbamoyl phosphate(2-) + 2 ADP + L-glutamate + phosphate  (intracellular)
   Genes: OCA4_c28310 or OCA4_c28340

3. carbamoyl-phosphate:L-aspartate carbamoyltransferase, EC 2.1.3.2
   H(+) + N-carbamoyl-L-aspartate(2-) + phosphate <-> carbamoyl phosphate(2-) + L-aspartate(1-)  (intracellular)
   Genes: OCA4_c22200

4. IMP:L-aspartate ligase (GDP-forming), EC 6.3.4.4
   H(+) + IMP(2-) + L-aspartate(1-) + GTP <-> 2 H(+) + GDP(2-) + N(6)-(1,2-dicarboxylatoethyl)-AMP(4-) + phosphate  (intracellular)
   Genes: OCA4_c09500

5. N6-(1,2-dicarboxyethyl)AMP AMP-lyase (fumarate-forming), EC 4.3.2.2
   AMP + fumarate(2-) <-> N(6)-(1,2-dicarboxylatoethyl)-AMP(4-)  (intracellular)
   Genes: OCA4_c25240

6. L-aspartate:L-glutamine amido-ligase (AMP-forming), EC 6.3.5.4
   H2O + ATP + L-glutamine zwitterion + L-aspartate(1-) <-> H(+) + diphosphate(3-) + AMP + L-asparagine zwitterion + L-glutamate  (intracellular)
   Genes: OCA4_c06460 or OCA4_c29650 or OCA4_c29660

7. L-aspartate:ammonia ligase (AMP-forming), EC 6.3.1.1, 6.3.5.4
   H(+) + diphosphate(3-) + AMP + L-asparagine zwitterion <-> NH4(+) + ATP + L-aspartate(1-)  (intracellular)
   Genes: OCA4_c06460

8. L-Aspartic acid:oxygen oxidoreductase (deaminating), EC 1.4.3.15, 1.4.3.16, 1.4.3.2
   H2O + dioxygen + L-aspartate(1-) <-> NH4(+) + hydrogen peroxide + oxaloacetate  (intracellular)
   Genes: OCA4_c11410

9. L-Glutamate:NADP+ oxidoreductase (deaminating), EC 1.4.1.13, 1.4.1.2, 1.4.1.3, 1.4.1.4
   H2O + NADP(+) + L-glutamate <-> H(+) + NH4(+) + 2-oxoglutarate + NADPH  (intracellular)
   Genes: OCA4_c10460 or OCA4_c09350 or OCA4_c29650 or OCA4_c29660

10. L-Aspartate:2-oxoglutarate aminotransferase, EC 2.6.1.1
   oxaloacetate + L-glutamate <-> 2-oxoglutarate + L-aspartate(1-)  (intracellular)
   Genes: OCA4_c09350

11. L-Glutamate:NADP+ oxidoreductase (transaminating), EC 1.4.1.13
   H(+) + 2-oxoglutarate + L-glutamine zwitterion + NADPH <-> NADP(+) + 2 L-glutamate  (intracellular)
   Genes: OCA4_c29650 or OCA4_c29660 or OCA4_c09350 or OCA4_c10460 or OCA4_c06460

12. L-glutamate:NAD+ oxidoreductase (transaminating), EC 1.4.1.14
   H(+) + NADH(2-) + 2-oxoglutarate + L-glutamine zwitterion <-> NAD(+) + 2 L-glutamate  (intracellular)
   Genes: OCA4_c29650 or OCA4_c29660 or OCA4_c09350 or OCA4_c10460 or OCA4_c06460

13. L-Glutamate:ammonia ligase (ADP-forming), EC 6.3.1.2
   H(+) + L-glutamine zwitterion + ADP + phosphate <-> NH4(+) + ATP + L-glutamate  (intracellular)
   Genes: OCA4_c21160

14. (S)-1-pyrroline-5-carboxylate:NAD+ oxidoreductase, EC 1.5.1.-, 1.5.1.12
   2 H2O + (S)-1-pyrroline-5-carboxylate + NAD(+) <-> H(+) + NADH(2-) + L-glutamate  (intracellular)
   Genes: OCA4_c13160

15. (S)-1-pyrroline-5-carboxylate:NADP+ oxidoreductase, EC 1.5.1.12
   2 H2O + (S)-1-pyrroline-5-carboxylate + NADP(+) <-> H(+) + NADPH + L-glutamate  (intracellular)
   Genes: OCA4_c13160

16. L-glutamine:D-fructose-6-phosphate isomerase (deaminating), EC 2.6.1.16
   L-glutamine zwitterion + beta-D-fructofuranose 6-phosphate(2-) <-> 2-ammonio-2-deoxy-D-glucopyranose 6-phosphate(1-) + L-glutamate  (intracellular)
   Genes: OCA4_c18150

17. L-glutamate:NAD+ oxidoreductase (deaminating), EC 1.4.1.2, 1.4.1.3, 1.4.1.4
   H2O + NAD(+) + L-glutamate <-> H(+) + NADH(2-) + NH4(+) + 2-oxoglutarate  (intracellular)
   Genes: OCA4_c10460 or OCA4_c09350 or OCA4_c29650 or OCA4_c29660

18. L-Alanine:2-oxoglutarate aminotransferase, EC 2.6.1.2
   pyruvate + L-glutamate <-> 2-oxoglutarate + L-alanine zwitterion  (intracellular)
   Genes: OCA4_c13760 or OCA4_c13780 or OCA4_c09350

19. L-Alanine:glyoxylate aminotransferase, EC 2.6.1.44
   pyruvate + glycine <-> L-alanine zwitterion + glyoxylate  (intracellular)
   Genes: OCA4_c13760 or OCA4_c13780

20. L-Alanine:NAD+ oxidoreductase (deaminating), EC 1.4.1.1
   H2O + L-alanine zwitterion + NAD(+) <-> H(+) + NADH(2-) + NH4(+) + pyruvate  (intracellular)
   Genes: OCA4_c13760 or OCA4_c13780

21. Succinate-semialdehyde:NAD+ oxidoreductase, EC 1.2.1.16, 1.2.1.24
   2 H(+) + NADH(2-) + succinate(2-) <-> 4-oxobutanoate + H2O + NAD(+)  (intracellular)
   Genes: OCA4_c10270

22. Succinate-semialdehyde:NADP+ oxidoreductase, EC 1.2.1.16, 1.2.1.79
   2 H(+) + succinate(2-) + NADPH <-> 4-oxobutanoate + H2O + NADP(+)  (intracellular)
   Genes: OCA4_c10270

23. L-Glutamine amidohydrolase, EC 1.4.1.13, 1.4.7.1, 3.5.1.2, 3.5.1.38, 4.3.3.6, 6.3.5.4, 6.3.5.5
   H2O + L-glutamine zwitterion <-> NH4(+) + L-glutamate  (intracellular)
   Genes: OCA4_c21160

24. L-Asparagine amidohydrolase, EC 3.5.1.1, 3.5.1.38, 3.5.5.4
   NH4(+) + L-aspartate(1-) <-> L-asparagine zwitterion + H2O  (intracellular)
   Genes: OCA4_c06460

25. L-alanine:oxaloacetate aminotransferase, EC 2.6.1.12
   pyruvate + L-aspartate(1-) <-> L-alanine zwitterion + oxaloacetate  (intracellular)
   Genes: OCA4_c13760 or OCA4_c13780

26. L-Citrulline:L-aspartate ligase (AMP-forming), EC 6.3.4.5
   H(+) + diphosphate(3-) + AMP + (N(omega)-L-arginino)succinate(1-) <-> L-citrulline zwitterion + ATP + L-aspartate(1-)  (intracellular)
   Genes: OCA4_c02270

27. 2-(Nomega-L-arginino)succinate arginine-lyase (fumarate-forming), EC 4.3.2.1
   L-argininium(1+) + fumarate(2-) <-> (N(omega)-L-arginino)succinate(1-)  (intracellular)
   Genes: OCA4_c31400

Genes: OCA4_c16640, OCA4_c25240, OCA4_c09500, OCA4_c28310, OCA4_c28340, OCA4_c22200, OCA4_c06460, OCA4_c29650, OCA4_c29660, OCA4_c11410, OCA4_c09350, OCA4_c02270, OCA4_c31400, OCA4_c13760, OCA4_c13780, OCA4_c10270, OCA4_c10460, OCA4_c21160, OCA4_c13160, OCA4_c18150